One subsystem of Lactobacillus plantarum strain 1 (Tjmoutinho/Lactobacillus), a genome-scale metabolic model of Lactiplantibacillus plantarum: 3 reactions and 2 genes.
The model file names no subsystems; reactions are grouped by the subsystem or pathway that their identifiers have in BiGG, VMH, KEGG or MetaCyc, so a group may be only a fragment of its pathway.

- H2O + Benzamide → NH3 + Benzoate in the cytosol. Acylamide aminohydrolase (EC 3.5.1.4), encoded by 1590_._271_._peg_._465.
- H2O + DNTP ⇌ H+ + PNP + DETP in the cytosol. rxn03721 (EC 3.1.8.1), encoded by 1590_._271_._peg_._730.
- H2O + Paraoxon ⇌ H+ + PNP + Diethylphosphoric acid in the cytosol. rxn03837 (EC 3.1.8.1), encoded by 1590_._271_._peg_._730.

Subsystem: Aminobenzoate degradation